Exchange and demand reactions in Comamonas terrigena NBRC 13299
Subsystem of EMBL GEMs Comamonas terrigena NBRC 13299, a genome-scale metabolic model of Comamonas terrigena NBRC 13299. It holds 137 reactions.

Boundary reactions, extracellular space, both ways: D-Glucose; H2O; 2-Dehydro-D-gluconate; H+; 2-Phosphoglycolate; L-Leucine; 3-Oxoadipate; 4-Hydroxybenzoate; L-Alanine; Chloride; 4-Aminobutanoate; Acetaldehyde; Acetate; Phosphate; Ammonium; D-Alanine; L-Glutamine; Glycine; L-Serine; L-Threonine; L-Arginine; Cys-Gly; Fe3+; L-Lysine; Ornithine; L-Phenylalanine; Arsenite; Arsenate; Potassium; L-Proline; Beta-Alanine; Methanol; Butanesulfonate; Butyrate (n-C4:0); Benzoate; Calcium; 1,5-Diaminopentane; Citrate; Magnesium; Mn2+; Co2+; Zinc; Succinate; Formate; Cold adapted KDO(2)-lipid (A); Oxalate; CO2; Cu2+; Cu+; Cyanate; O2; L-Glutamate; Decanoate (n-C10:0); D-Lactate; Dimethyl sulfide; Dimethyl sulfoxide; D-Serine; Phosphoethanolamine KDO(2)-lipid (A); Ethanol; H2; Fe2+; Enterochelin; Fe-enterobactin; Formamide; D-Fructose; Sn-Glycero-3-phosphocholine; Sn-Glycero-3-phosphoethanolamine; Sn-Glycero-3-phospho-1-inositol; Glycerophosphoserine; D Galactarate; D-Galactarate; Reduced glutathione; D-Gluconate; D-Glucarate; D-Glucuronate; Glycerol 3-phosphate; Glycine betaine; Glycerol 2-phosphate; Glycolate; Glycerol; Oxidized glutathione; Hydrogen peroxide; Guanine; Hydrogen sulfide; L-Histidine; 4-Hydroxyphenylacetate; Hypoxanthine; Hexanoate (n-C6:0); Taurine; Isobutyrate; L-Idonate; L-Isoleucine; Myo-Inositol; KDO(2)-lipid IV(A); L-Lactate; D-Malate; Maltoheptaose; D-Mannose 6-phosphate; L-Methionine; Molybdate; Methanesulfonate; Nitrous oxide; Nicotinate; Nitrite; Nitrate; Nitric oxide; Undecaprenyl diphosphate galactose-rhamnose-mannose-abequose-acetyl; Octanoate (n-C8:0); Phenylacetic acid; (R)-Pantothenate; Propionate (n-C3:0); 1-Propanol; L-Prolinylglycine; Putrescine; Pyruvate; Sulfate; L-Tryptophan; L-Tyrosine; L-Valine; Spermidine; D-Ribose; Salmochelin-S4-Fe-III; Salmochelin-S4; Shikimate; Sulfite; Sulfur; Toluene; Trehalose; Thiosulfate; Uracil; Xanthine.

Boundary reactions, cytosol, leaves the system: 2-Octaprenyl-6-hydroxyphenol; 4-Hydroxy-benzyl alcohol; 5'-deoxyribose; Bis-molybdopterin guanine dinucleotide; Heme O; Lipoate (protein bound).